# Sulfur Metabolism (Ethanesulfonate) (SMP0442597)

Organism: Butyricimonas synergistica DSM 23225
Category: Metabolite Pathway / Metabolic
Propagated by homology from SMP0000942

## Description
The sulfur metabolism pathway starts in three possible ways. The first is the uptake of sulfate through an active transport reaction via a sulfate transport system containing an ATP-binding protein which hydrolyses ATP. Sulfate is converted by the sulfate adenylyltransferase enzymatic complex to adenosine phosphosulfate through the addition of adenine from a molecule of ATP, along with one phosphate group. Adenosine phosphosulfate is further converted to phoaphoadenosine phosphosulfate through an ATP hydrolysis and dehydrogenation reaction by the adenylyl-sulfate kinase. Phoaphoadenosine phosphosulfate is finally dehydrogenated and converted to sulfite by phosphoadenosine phosphosulfate reductase. This reaction requires magnesium, and adenosine 3',5'-diphosphate is the bi-product. A thioredoxin is also oxidized. Sulfite can also be produced from the dehydrogenation of cyanide along with the conversion of thiosulfate to thiocyanate by the thiosulfate sulfurtransferase enzymatic complex. Sulfite next undergoes a series of reactions that lead to the production of pyruvic acid, which is a precursor for pathways such as gluconeogenesis. The first reaction in this series is the conversion of sulfite to hydrogen sulfide through hygrogenation and the deoxygenation of sulfite to form a water molecule. The reaction is catalyzed by the sulfite reductase [NADPH] flavoprotein alpha and beta components. Siroheme, 4Fe-4S, flavin mononucleotide, and FAD function as cofactors or prosthetic groups. Hydrogen sulfide next undergoes dehydrogenation in a reversible reaction to form L-Cysteine and acetic acid, via the cysteine synthase complex and the coenzyme pyridoxal 5'-phosphate. L-Cysteine is dehydrogenated and converted to 2-aminoacrylic acid (a bronsted acid) and hydrogen sulfide(which may be reused) by a larger enzymatic complex composed of cysteine synthase A/B, protein malY, cystathionine-β-lyase, and tryptophanase, along with the coenzyme pyridoxal 5'-phosphate. 2-aminoacrylic acid isomerizes to 2-iminopropanoate, which along with a water molecule and a hydrogen ion is lastly converted to pyruvic acid and ammonium in a spontaneous fashion. The second possible initial starting point for sulfur metabolism is the import of taurine(an alternate sulfur source) into the cytoplasm via the taurine ABC transporter complex. Taurine, oxoglutaric acid, and oxygen are converted to sulfite by the alpha-ketoglutarate-dependent taurine dioxygenase. Carbon dioxide, succinic acid, and aminoacetaldehyde are bi-products of this reaction. Sulfite next enters pyruvic acid synthesis as already described. The third variant of sulfur metabolism starts with the import of an alkyl sulfate, in this case 1-butanesulfonate, into the cytoplasm via an aliphatic sulfonate ABC transporter complex which hydrolyses ATP. 1-butanesulfonate is dehydrogenated and along with oxygen is converted to sulfite and betaine aldehyde by the FMNH2-dependent alkanesulfonate monooxygenase enzyme. Water and flavin mononucleotide(which is used in a subsequent reaction as a prosthetic group) are also produced. Sulfite is next converted to pyruvic acid by the process already described.